One subsystem of AGORA 1.03 Parabacteroides johnsonii DSM 18315, a genome-scale metabolic model of Parabacteroides johnsonii DSM 18315: 30 reactions and 21 genes.

reaction | equation | compartment | EC | gene rule | PMID
4-amino-4-deoxychorismate synthase | chorismate + L-glutamine → 4-amino-4-deoxychorismate + L-glutamate(1-) | cytosol | 2.6.1.85 | 537006.5.peg.1044 or 537006.5.peg.1044 or 537006.5.peg.1982 | -
4-aminobenzoate synthase | 4-amino-4-deoxychorismate → 4-Aminobenzoate + H+ + pyruvate | cytosol | 4.1.3.38 | 537006.5.peg.1983 | -
dihydropteroate synthase | 2-Amino-4-hydroxy-6-hydroxymethyl-7,8-dihydropteridine + 4-Aminobenzoate → Dihydropteroate + H2O | cytosol | - | 537006.5.peg.190 | -
dihydrofolate synthase | ATP + Dihydropteroate + L-glutamate(1-) → ADP + 7,8-Dihydrofolate + H+ + phosphate | cytosol | 6.3.2.12, 6.3.2.17 | (537006.5.peg.1852 and 537006.5.peg.1853) or (537006.5.peg.1852 and 537006.5.peg.1853) | -
dihydrofolate reductase | 7,8-Dihydrofolate + NADP+ ⇌ Folate + NADPH | cytosol | - | 537006.5.peg.3339 | -
Dihydrofolate Reductase | 7,8-Dihydrofolate + H+ + NADPH ⇌ NADP+ + 5,6,7,8-Tetrahydrofolate | cytosol | 1.5.1.3 | 537006.5.peg.3339 | -
Folylpolyglutamate Synthetase | ATP + 4 L-glutamate(1-) + 5,6,7,8-Tetrahydrofolate → pentaglutamyl folate (THF) + ADP + 3 H2O + H+ + phosphate | cytosol | - | 537006.5.peg.1852 or 537006.5.peg.1853 | -
TetrahydrofolateL-glutamate gamma-ligase (ADP-forming) | ATP + L-glutamate(1-) + 5,6,7,8-Tetrahydrofolate → ADP + H+ + phosphate + Tetrahydrofolyl-[Glu](2) | cytosol | 6.3.2.17 | (537006.5.peg.1852 and 537006.5.peg.1853) or (537006.5.peg.1852 and 537006.5.peg.1853) | -
Formate-Tetrahydrofolate Ligase | ATP + Formate + 5,6,7,8-Tetrahydrofolate → 10-Formyltetrahydrofolate + ADP + phosphate | cytosol | - | 537006.5.peg.1264 | -
Folylpolyglutamate Synthetase (10Fthf) | 10-Formyltetrahydrofolate + ATP + 4 L-glutamate(1-) → 10-formyltetrahydrofolate-[Glu](5) + ADP + 3 H2O + H+ + phosphate | cytosol | - | (537006.5.peg.1852 and 537006.5.peg.1853) or (537006.5.peg.1852 and 537006.5.peg.1853) | -
Methenyltetrahydrofolate Cyclohydrolase | H2O + 5,10-Methenyltetrahydrofolate ⇌ 10-Formyltetrahydrofolate + H+ | cytosol | 1.5.1.15, 3.5.4.9 | 537006.5.peg.1264 or 537006.5.peg.1653 | -
Glutamate formiminotransferase (EC 2.1.2.5) @ Glutamate formyltransferase | 5-Formiminotetrahydrofolate + L-glutamate(1-) ⇌ N-Formimidoyl-L-glutamate + H+ + 5,6,7,8-Tetrahydrofolate | cytosol | - | 537006.5.peg.3437 | -
Glycine Cleavage System | Glycine + NAD+ + 5,6,7,8-Tetrahydrofolate → CO2 + 5,10-Methylenetetrahydrofolate + NADH + Ammonium | cytosol | 1.4.4.2, 1.8.1.4, 2.1.2.10 | - | -
methylenetetrahydrofolate reductase NADPH2 | 5-Methyltetrahydrofolate + NADP+ ⇌ 2 H+ + 5,10-Methylenetetrahydrofolate + NADPH | cytosol | - | 537006.5.peg.2022 | -
Methylenetetrahydrofolate Dehydrogenase (NADP) | 5,10-Methylenetetrahydrofolate + NADP+ ⇌ 5,10-Methenyltetrahydrofolate + NADPH | cytosol | 1.5.1.5 | 537006.5.peg.1653 | -
Formiminotetrahydrofolate Cyclodeaminase (Ec 4.3.1.4) | 5-Formiminotetrahydrofolate + 2 H+ ⇌ 5,10-Methenyltetrahydrofolate + Ammonium | cytosol | - | 537006.5.peg.3434 | -
5-Methyltetrahydrofolate:NAD+ Oxidoreductase / Ec:1.5.1.20 | 5-Methyltetrahydrofolate + NAD+ ⇌ 2 H+ + 5,10-Methylenetetrahydrofolate + NADH | cytosol | - | 537006.5.peg.2022 | -
dihydropteroate synthase | 4-Aminobenzoate + 6-hydroxymethyl-dihydropterin pyrophosphate → Dihydropteroate + Diphosphate | cytosol | 2.5.1.15 | 537006.5.peg.190 | -
dihydropteroate synthase | 2-Amino-4-hydroxy-6-hydroxymethyl-7,8-dihydropteridine diphosphate + 4-Aminobenzoate → Dihydropteroate + Diphosphate | cytosol | 2.5.1.15 | 537006.5.peg.190 | -
alkaline phosphatase (Dihydroneopterin) | 7,8-dihydroneopterin 3-triphosphate(4-) + 3 H2O → Dihydroneopterin + 2 H+ + 3 phosphate | cytosol | 3.1.3.1 | 537006.5.peg.1475 or 537006.5.peg.1559 or 537006.5.peg.344 | -
dihydroneopterin aldolase | Dihydroneopterin → 2-Amino-4-hydroxy-6-hydroxymethyl-7,8-dihydropteridine + glycolaldehyde | cytosol | - | 537006.5.peg.3250 | -
2-amino-4-hydroxy-6-hydroxymethyldihydropteridine diphosphokinase | 2-Amino-4-hydroxy-6-hydroxymethyl-7,8-dihydropteridine + ATP → 2-Amino-4-hydroxy-6-hydroxymethyl-7,8-dihydropteridine diphosphate + AMP + H+ | cytosol | - | 537006.5.peg.2092 or 537006.5.peg.829 | -
dihydroneopterin aldolase | Dihydroneopterin → 6-hydroxymethyl dihydropterin + glycolaldehyde | cytosol | - | 537006.5.peg.3250 | -
6-hydroxymethyl-dihydropterin pyrophosphokinase | 6-hydroxymethyl dihydropterin + ATP → 6-hydroxymethyl-dihydropterin pyrophosphate + AMP + H+ | cytosol | 2.7.6.3 | 537006.5.peg.2092 or 537006.5.peg.829 | -
Meso-diaminopimelate D-dehydrogenase | meso-2,6-Diaminoheptanedioate + H2O + NADP+ ⇌ H+ + L-2-Amino-6-oxopimelate + NADPH + Ammonium | cytosol | - | 537006.5.peg.3497 | -
5-Formethyltetrahydrofolate Cyclo-Ligase | 5-formyltetrahydrofolate(2-) + ATP → ADP + 5,10-Methenyltetrahydrofolate + phosphate | cytosol | 6.3.3.2 | 537006.5.peg.1683 | -
GTP 7, 8-8, 9-Dihydrolase | GTP + H2O → Formamidopyrimidine nucleoside triphosphate | cytosol | 3.5.4.16 | 537006.5.peg.3756 | -
Formamidopyrimidine Nucleoside Triphosphate 7, 8-8, 9-Dihydrolase | Formamidopyrimidine nucleoside triphosphate + H2O → 2,5-Diaminopyrimidine nucleoside triphosphate + Formate + H+ | cytosol | 3.5.4.16 | 537006.5.peg.3756 | -
GTP 7, 8-8, 9-Dihydrolase | 2,5-Diaminopyrimidine nucleoside triphosphate → 2,5-Diamino-6-(5-triphosphoryl-3,4-trihydroxy-2-oxopentyl)- amino-4-oxopyrimidine | cytosol | 3.5.4.16 | 537006.5.peg.3756 | -
2-Amino-4-Hydroxy-6- (Erythro-1, 2, 3-Trihydroxypropyl) Dihydropteridine Triphosphate 7, 8-8, 9-Dihydrolase | 7,8-dihydroneopterin 3-triphosphate(4-) + H2O → 2,5-Diamino-6-(5-triphosphoryl-3,4-trihydroxy-2-oxopentyl)- amino-4-oxopyrimidine | cytosol | 3.5.4.16 | 537006.5.peg.3756 | -

Subsystem: Folate metabolism